A KEGG organism pathway
Organism: Bifidobacterium lemurum (Prokaryotes > Bacteria > Actinomycetota > Bifidobacterium)
Genes are placed on KEGG's reference pathway by orthology. The organism may not use every step.

[Reaction sequence 1]
(1) Glycerone phosphate <=> D-Glyceraldehyde 3-phosphate. D-Glyceraldehyde 3-phosphate <=> Glycerone phosphate (R01015, EC 5.3.1.1). Catalysed by triosephosphate isomerase (TIM): BL8807_09765.
(2) D-Glyceraldehyde 3-phosphate <=> 3-Phospho-D-glyceroyl phosphate. D-Glyceraldehyde 3-phosphate + Orthophosphate + NAD+ <=> 3-Phospho-D-glyceroyl phosphate + NADH + H+ (R01061, EC 1.2.1.12). Catalysed by glyceraldehyde 3-phosphate dehydrogenase (phosphorylating): gap (BL8807_00115).
(3) 3-Phospho-D-glyceroyl phosphate <=> 3-Phospho-D-glycerate. ATP + 3-Phospho-D-glycerate <=> ADP + 3-Phospho-D-glyceroyl phosphate (R01512, EC 2.7.2.3). Catalysed by phosphoglycerate kinase: BL8807_09770.
(4) 3-Phospho-D-glycerate <=> 2-Phospho-D-glycerate. 2-Phospho-D-glycerate <=> 3-Phospho-D-glycerate (R01518, EC 5.4.2.11). Catalysed by 2,3-bisphosphoglycerate-dependent phosphoglycerate mutase: BL8807_06710.
(5) 2-Phospho-D-glycerate <=> Phosphoenolpyruvate. 2-Phospho-D-glycerate <=> Phosphoenolpyruvate + H2O (R00658, EC 4.2.1.11). Catalysed by enolase 1/2/3: eno (BL8807_08275).
(6) Phosphoenolpyruvate => Pyruvate. ATP + Pyruvate <=> ADP + Phosphoenolpyruvate (R00200, EC 2.7.1.40). Catalysed by pyruvate kinase: pyk (BL8807_08475).

[Reaction sequence 2]
(1) beta-D-Glucose 6-phosphate => D-Glucono-1,5-lactone 6-phosphate. beta-D-Glucose 6-phosphate + NADP+ <=> D-Glucono-1,5-lactone 6-phosphate + NADPH + H+ (R02736, EC 1.1.1.363, 1.1.1.49). Catalysed by glucose-6-phosphate 1-dehydrogenase: BL8807_07350. Alternatively: beta-D-Glucose 6-phosphate + NAD+ <=> D-Glucono-1,5-lactone 6-phosphate + NADH + H+ (R10907, EC 1.1.1.363). Catalysed by glucose-6-phosphate 1-dehydrogenase: BL8807_07350.
(2) D-Glucono-1,5-lactone 6-phosphate => 6-Phospho-D-gluconate. D-Glucono-1,5-lactone 6-phosphate + H2O <=> 6-Phospho-D-gluconate (R02035, EC 3.1.1.31). Catalysed by 6-phosphogluconolactonase: pgl (BL8807_07360).
(3) 6-Phospho-D-gluconate => D-Ribulose 5-phosphate. 6-Phospho-D-gluconate + NADP+ <=> D-Ribulose 5-phosphate + CO2 + NADPH + H+ (R01528, EC 1.1.1.44). Catalysed by 6-phosphogluconate dehydrogenase: gnd (BL8807_07090), gndA (BL8807_07395). Alternatively: 6-Phospho-D-gluconate + NAD+ <=> D-Ribulose 5-phosphate + CO2 + NADH + H+ (R10221, EC 1.1.1.343). Catalysed by 6-phosphogluconate dehydrogenase: gnd, gndA.

[Reaction sequence 3]
(1) D-Fructose 6-phosphate + D-Glyceraldehyde 3-phosphate <=> D-Erythrose 4-phosphate + D-Xylulose 5-phosphate (R01067, EC 2.2.1.1). Catalysed by transketolase: BL8807_01130, BL8807_01135, BL8807_09740.
(2) D-Erythrose 4-phosphate + D-Fructose 6-phosphate <=> Sedoheptulose 7-phosphate + D-Glyceraldehyde 3-phosphate. Sedoheptulose 7-phosphate + D-Glyceraldehyde 3-phosphate <=> D-Erythrose 4-phosphate + D-Fructose 6-phosphate (R08575, EC 2.2.1.2). Catalysed by transaldolase: tal (BL8807_09745).
(3) Sedoheptulose 7-phosphate + D-Glyceraldehyde 3-phosphate <=> D-Ribose 5-phosphate + D-Xylulose 5-phosphate (R01641, EC 2.2.1.1). Catalysed by transketolase: BL8807_01130, BL8807_01135, BL8807_09740.
(4) D-Xylulose 5-phosphate <=> D-Ribulose 5-phosphate. D-Ribulose 5-phosphate <=> D-Xylulose 5-phosphate (R01529, EC 5.1.3.1). Catalysed by ribulose-phosphate 3-epimerase: rpe (BL8807_09460).
(5) D-Ribulose 5-phosphate <=> D-Ribose 5-phosphate. D-Ribose 5-phosphate <=> D-Ribulose 5-phosphate (R01056, EC 5.3.1.6). Catalysed by ribose 5-phosphate isomerase A: rpiA (BL8807_06520).

[Reaction sequence 4]
(1) 3-Phospho-D-glycerate => 3-Phosphonooxypyruvate. 3-Phospho-D-glycerate + NAD+ <=> 3-Phosphonooxypyruvate + NADH + H+ (R01513, EC 1.1.1.95). Catalysed by D-3-phosphoglycerate dehydrogenase / 2-oxoglutarate reductase: serA (BL8807_00310).
(2) 3-Phosphonooxypyruvate => O-Phospho-L-serine. O-Phospho-L-serine + 2-Oxoglutarate <=> 3-Phosphonooxypyruvate + L-Glutamate (R04173, EC 2.6.1.52). Catalysed by phosphoserine aminotransferase: BL8807_06730.
(3) O-Phospho-L-serine => L-Serine. O-Phospho-L-serine + H2O <=> L-Serine + Orthophosphate (R00582, EC 3.1.3.3). Catalysed by phosphoserine phosphatase: serB (BL8807_07540).

[Reaction sequence 5]
(1) Oxaloacetate + Acetyl-CoA <=> Citrate. Citrate + CoA <=> Acetyl-CoA + H2O + Oxaloacetate (R00351, EC 2.3.3.1). Catalysed by citrate synthase: BL8807_01125.
(2) Citrate => Isocitrate. Citrate <=> cis-Aconitate + H2O (R01325, EC 4.2.1.3). Catalysed by aconitate hydratase: acnA (BL8807_11715). Then: Isocitrate <=> cis-Aconitate + H2O (R01900, EC 4.2.1.3). Catalysed by aconitate hydratase: acnA. Alternatively: Citrate <=> Isocitrate (R01324, EC 4.2.1.3). Catalysed by aconitate hydratase: acnA.
(3) Isocitrate => 2-Oxoglutarate. Isocitrate + NADP+ <=> Oxalosuccinate + NADPH + H+ (R01899, EC 1.1.1.42). Catalysed by isocitrate dehydrogenase: BL8807_09290. Then: Oxalosuccinate <=> 2-Oxoglutarate + CO2 (R00268, EC 1.1.1.42). Catalysed by isocitrate dehydrogenase: BL8807_09290. Alternatively: Isocitrate + NADP+ <=> 2-Oxoglutarate + CO2 + NADPH + H+ (R00267, EC 1.1.1.42). Catalysed by isocitrate dehydrogenase: BL8807_09290.

[Reaction sequence 6]
(1) D-Fructose 6-phosphate <=> D-arabino-Hex-3-ulose 6-phosphate. D-arabino-Hex-3-ulose 6-phosphate <=> D-Fructose 6-phosphate (R05339, EC 5.3.1.27). Catalysed by 6-phospho-3-hexuloisomerase: BL8807_07055, BL8807_10610.
(2) D-arabino-Hex-3-ulose 6-phosphate <=> D-Ribulose 5-phosphate. D-Ribulose 5-phosphate + Formaldehyde <=> D-arabino-Hex-3-ulose 6-phosphate (R05338, EC 4.1.2.43). Catalysed by 3-hexulose-6-phosphate synthase: BL8807_07050.
(3) D-Ribulose 5-phosphate <=> D-Ribose 5-phosphate. Reaction R01056 (rpiA), as in step 5 of reaction sequence 3.

[Reaction sequence 7]
(1) Acetyl-CoA <=> Acetyl phosphate. Acetyl-CoA + Orthophosphate <=> CoA + Acetyl phosphate (R00230, EC 2.3.1.8). Catalysed by phosphate acetyltransferase: pta (BL8807_08720).
(2) Acetyl phosphate <=> Acetate. ATP + Acetate <=> ADP + Acetyl phosphate (R00315, EC 2.7.2.1). Catalysed by acetate kinase: BL8807_08715.

[Reaction sequence 8 (genes listed for only part of it)]
(1) CO2 + D-Ribulose 1,5-bisphosphate => 3-Phospho-D-glycerate. Reaction R00024. No gene is listed for this step.
(2) 3-Phospho-D-glycerate <=> 3-Phospho-D-glyceroyl phosphate. Reaction R01512 (BL8807_09770), as in step 3 of reaction sequence 1.
(3) 3-Phospho-D-glyceroyl phosphate <=> D-Glyceraldehyde 3-phosphate. Reaction R01061 (gap), as in step 2 of reaction sequence 1.
(4) D-Glyceraldehyde 3-phosphate <=> Glycerone phosphate. Reaction R01015 (BL8807_09765), as in step 1 of reaction sequence 1.
(5) D-Glyceraldehyde 3-phosphate + Glycerone phosphate <=> D-Fructose 1,6-bisphosphate. D-Fructose 1,6-bisphosphate <=> Glycerone phosphate + D-Glyceraldehyde 3-phosphate (R01068, EC 4.1.2.13). Catalysed by fructose-bisphosphate aldolase, class II: fbaA (BL8807_04600).
(6) D-Fructose 1,6-bisphosphate => D-Fructose 6-phosphate. Reaction R00762. No gene is listed for this step.
(7) D-Fructose 6-phosphate + D-Glyceraldehyde 3-phosphate <=> D-Erythrose 4-phosphate + D-Xylulose 5-phosphate. Reaction R01067 (BL8807_01130, BL8807_01135, BL8807_09740), as in step 1 of reaction sequence 3.
(8) D-Erythrose 4-phosphate + Glycerone phosphate => Sedoheptulose 1,7-bisphosphate. Sedoheptulose 1,7-bisphosphate <=> Glycerone phosphate + D-Erythrose 4-phosphate (R01829, EC 4.1.2.13). Catalysed by fructose-bisphosphate aldolase, class II: fbaA.
(9) From the product of step 7: D-Erythrose 4-phosphate + D-Fructose 6-phosphate <=> Sedoheptulose 7-phosphate + D-Glyceraldehyde 3-phosphate. Reaction R08575 (tal), as in step 2 of reaction sequence 3.
(10) From the product of step 8: Sedoheptulose 1,7-bisphosphate => Sedoheptulose 7-phosphate. Reaction R01845. No gene is listed for this step.
(11) Sedoheptulose 7-phosphate + D-Glyceraldehyde 3-phosphate <=> D-Ribose 5-phosphate + D-Xylulose 5-phosphate. Reaction R01641 (BL8807_01130, BL8807_01135, BL8807_09740), as in step 3 of reaction sequence 3.
(12) D-Ribose 5-phosphate <=> D-Ribulose 5-phosphate. Reaction R01056 (rpiA), as in step 5 of reaction sequence 3.
(13) From the product of step 11: D-Xylulose 5-phosphate <=> D-Ribulose 5-phosphate. Reaction R01529 (rpe), as in step 4 of reaction sequence 3.
(14) D-Ribulose 5-phosphate => D-Ribulose 1,5-bisphosphate. Reaction R01523. No gene is listed for this step.

[Reaction sequence 9 (genes listed for only part of it)]
(1) alpha-D-Glucose => alpha-D-Glucose 6-phosphate. ATP + alpha-D-Glucose <=> ADP + alpha-D-Glucose 6-phosphate (R01786, EC 2.7.1.2). Catalysed by glucokinase: BL8807_04365. Alternatively: Polyphosphate + alpha-D-Glucose <=> Polyphosphate + alpha-D-Glucose 6-phosphate (R02189, EC 2.7.1.63). Catalysed by polyphosphate glucokinase: BL8807_07810.
(2) alpha-D-Glucose 6-phosphate <=> D-Fructose 6-phosphate. Reaction R13199. No gene is listed for this step.
(3) D-Fructose 6-phosphate => D-Fructose 1,6-bisphosphate. Reaction R00756 or R05805. No gene is listed for this step.
(4) D-Fructose 1,6-bisphosphate <=> Glycerone phosphate + D-Glyceraldehyde 3-phosphate. Reaction R01068 (fbaA), as in step 5 of reaction sequence 8.
(5) Glycerone phosphate <=> D-Glyceraldehyde 3-phosphate. Reaction R01015 (BL8807_09765), as in step 1 of reaction sequence 1.
(6) D-Glyceraldehyde 3-phosphate <=> 3-Phospho-D-glyceroyl phosphate. Reaction R01061 (gap), as in step 2 of reaction sequence 1.
(7) 3-Phospho-D-glyceroyl phosphate <=> 3-Phospho-D-glycerate. Reaction R01512 (BL8807_09770), as in step 3 of reaction sequence 1.
(8) 3-Phospho-D-glycerate <=> 2-Phospho-D-glycerate. Reaction R01518 (BL8807_06710), as in step 4 of reaction sequence 1.
(9) 2-Phospho-D-glycerate <=> Phosphoenolpyruvate. Reaction R00658 (eno), as in step 5 of reaction sequence 1.
(10) Phosphoenolpyruvate => Pyruvate. Reaction R00200 (pyk), as in step 6 of reaction sequence 1.

[Reaction sequence 10 (genes listed for only part of it)]
(1) D-Gluconic acid => 2-Dehydro-3-deoxy-D-gluconate. Reaction R01538. No gene is listed for this step.
(2) 2-Dehydro-3-deoxy-D-gluconate => 2-Dehydro-3-deoxy-6-phospho-D-gluconate. ATP + 2-Dehydro-3-deoxy-D-gluconate <=> ADP + 2-Dehydro-3-deoxy-6-phospho-D-gluconate (R01541, EC 2.7.1.45). Catalysed by 2-dehydro-3-deoxygluconokinase: BL8807_06545, BL8807_07045, BL8807_11540.
(3) 2-Dehydro-3-deoxy-6-phospho-D-gluconate <=> D-Glyceraldehyde 3-phosphate + Pyruvate (R05605, EC 4.1.2.14). Catalysed by 2-dehydro-3-deoxyphosphogluconate aldolase / (4S)-4-hydroxy-2-oxoglutarate aldolase: eda (BL8807_06550), eda (BL8807_11535).
(4) D-Glyceraldehyde 3-phosphate <=> 3-Phospho-D-glyceroyl phosphate. Reaction R01061 (gap), as in step 2 of reaction sequence 1.
(5) 3-Phospho-D-glyceroyl phosphate <=> 3-Phospho-D-glycerate. Reaction R01512 (BL8807_09770), as in step 3 of reaction sequence 1.

[Further reactions]
  Acetyl-CoA => Malonyl-CoA. ATP + Acetyl-CoA + HCO3- <=> ADP + Orthophosphate + Malonyl-CoA (R00742, EC 6.4.1.2). Catalysed by acetyl-CoA/propionyl-CoA/long-chain acyl-CoA carboxylase, biotin carboxylase, biotin carboxyl carrier protein: BL8807_02560.
  Propanoyl-CoA => (S)-Methylmalonyl-CoA. ATP + Propanoyl-CoA + HCO3- <=> ADP + Orthophosphate + (S)-Methylmalonyl-CoA (R01859, EC 6.4.1.3). Catalysed by propionyl-CoA carboxylase beta subunit: BL8807_02555; acetyl-CoA/propionyl-CoA/long-chain acyl-CoA carboxylase, biotin carboxylase, biotin carboxyl carrier protein: BL8807_02560.
  Succinate <=> Fumarate. Quinone + Succinate <=> Hydroquinone + Fumarate (R02164, EC 1.3.5.1). Catalysed by succinate dehydrogenase flavoprotein subunit: BL8807_10745; succinate dehydrogenase iron-sulfur subunit: BL8807_10750.
  Phosphoenolpyruvate => Oxaloacetate. Orthophosphate + Oxaloacetate <=> H2O + Phosphoenolpyruvate + CO2 (R00345, EC 4.1.1.31). Catalysed by phosphoenolpyruvate carboxylase: BL8807_04270.
  Succinate <=> Succinyl-CoA. ATP + Succinate + CoA <=> ADP + Orthophosphate + Succinyl-CoA (R00405, EC 6.2.1.5). Catalysed by succinyl-CoA synthetase alpha subunit: sucD (BL8807_09585); succinyl-CoA synthetase beta subunit: sucC (BL8807_09590).
  Glycine => L-Serine. 5,10-Methylenetetrahydrofolate + Glycine + H2O <=> Tetrahydrofolate + L-Serine (R00945, EC 2.1.2.1). Catalysed by glycine hydroxymethyltransferase: BL8807_08105.
  Glycine => Ammonia. Glycine + Tetrahydrofolate + NAD+ <=> 5,10-Methylenetetrahydrofolate + Ammonia + CO2 + NADH + H+ (R01221, EC 1.4.1.27). Catalysed by dihydrolipoyl dehydrogenase: lpdA (BL8807_07880); glycine cleavage system H protein: gcvH (BL8807_01805).
  Formate + Tetrahydrofolate => 10-Formyltetrahydrofolate. Tetrahydrofolate + Formate + ATP <=> ADP + Orthophosphate + 10-Formyltetrahydrofolate (R00943, EC 6.3.4.3). Catalysed by formate--tetrahydrofolate ligase: BL8807_02925.
  10-Formyltetrahydrofolate => 5,10-Methenyltetrahydrofolate. 5,10-Methenyltetrahydrofolate + H2O <=> 10-Formyltetrahydrofolate + H+ (R01655, EC 3.5.4.9). Catalysed by methylenetetrahydrofolate dehydrogenase (NADP+) / methenyltetrahydrofolate cyclohydrolase: BL8807_08430.
  5,10-Methenyltetrahydrofolate => 5,10-Methylenetetrahydrofolate. 5,10-Methylenetetrahydrofolate + NADP+ <=> 5,10-Methenyltetrahydrofolate + NADPH (R01220, EC 1.5.1.5). Catalysed by methylenetetrahydrofolate dehydrogenase (NADP+) / methenyltetrahydrofolate cyclohydrolase: BL8807_08430.
  Dihydrolipoylprotein => Lipoylprotein. Dihydrolipoylprotein + NAD+ <=> Lipoylprotein + NADH + H+ (R03815, EC 1.8.1.4). Catalysed by dihydrolipoyl dehydrogenase: lpdA.
  L-Serine => O-Acetyl-L-serine. L-Serine + Acetyl-CoA <=> O-Acetyl-L-serine + CoA (R00586, EC 2.3.1.30). Catalysed by serine O-acetyltransferase: BL8807_02010.
  D-Ribose 5-phosphate <=> 5-Phospho-alpha-D-ribose 1-diphosphate. ATP + D-Ribose 5-phosphate <=> AMP + 5-Phospho-alpha-D-ribose 1-diphosphate (R01049, EC 2.7.6.1). Catalysed by ribose-phosphate pyrophosphokinase: BL8807_05490, BL8807_08790.
  (Z)-But-2-ene-1,2,3-tricarboxylate <=> (2S,3R)-3-Hydroxybutane-1,2,3-tricarboxylate. (2S,3R)-3-Hydroxybutane-1,2,3-tricarboxylate <=> (Z)-But-2-ene-1,2,3-tricarboxylate + H2O (R04425, EC 4.2.1.99). Catalysed by aconitate hydratase A / 2-methylisocitrate dehydratase: acnA.
  Pyruvate => Acetyl-CoA. Pyruvate + CoA + NAD+ <=> Acetyl-CoA + CO2 + NADH + H+ (R00209, EC 1.2.1.104). Catalysed by dihydrolipoyl dehydrogenase: lpdA.
  2-Oxoglutarate => Succinyl-CoA. 2-Oxoglutarate + CoA + NAD+ <=> Succinyl-CoA + CO2 + NADH + H+ (R08549, EC 1.2.1.105). Catalysed by dihydrolipoyl dehydrogenase: lpdA.
  L-Serine => Ammonia + Pyruvate. L-Serine <=> Pyruvate + Ammonia (R00220, EC 4.3.1.17, 4.3.1.19). Catalysed by L-serine dehydratase: BL8807_08315; threonine dehydratase: BL8807_03650.
  D-Gluconic acid => 6-Phospho-D-gluconate. ATP + D-Gluconic acid <=> ADP + 6-Phospho-D-gluconate (R01737, EC 2.7.1.12). Catalysed by gluconokinase: BL8807_07080.

This pathway is Carbon metabolism - Bifidobacterium lemurum.
KEGG pathway blem01200
Class: Pathway map

[Modules complete in this genome]
  Serine biosynthesis, glycerate-3P => serine (M00020)
  Citrate cycle, first carbon oxidation, oxaloacetate => 2-oxoglutarate (M00010)
  Glycolysis, core module involving three-carbon compounds (M00002)
  PRPP biosynthesis, ribose-5P => PRPP (M00005)
  Pentose phosphate pathway, oxidative phase, glucose-6P => ribulose-5P (M00006)
  Pentose phosphate pathway, non-oxidative phase, fructose-6P => ribose-5P (M00007)
  Phosphate acetyltransferase-acetate kinase pathway, acetyl-CoA => acetate (M00579)
  Pentose phosphate pathway, archaea, fructose-6P => ribose-5P (M00580)
